AGORA2 Enterococcus faecalis B878: Fatty acid synthesis
Organism: Enterococcus faecalis B878
109 reactions and 6 genes.

reaction | equation | compartment | EC | gene rule | PMID
2-methylpropionyl-ACPmalonyl-[acyl-carrier-protein] C-acyltransferase (decarboxylating) | 2-methylpropionyl-ACP,isobutyryl-ACP + proton + Malonyl-[acyl-carrier protein] → 4-methyl-3-oxo-pentanoyl-ACP + acyl carrier protein + Carbon dioxide | cytosol | 2.3.1.41 | SAY_RS16500 and (SAY_RS04120 or SAY_RS16475) | -
4-methyl-3-oxo-pentanoyl-ACPNADP+ oxidoreductase | 4-methyl-3-oxo-pentanoyl-ACP + proton + Nicotinamide adenine dinucleotide phosphate - reduced ⇌ 4-methyl-3-hydroxy-pentanoyl-ACP + Nicotinamide adenine dinucleotide phosphate | cytosol | 1.1.1.100 | SAY_RS16480 | -
3-methylbutanoyl-ACPmalonyl-[acyl-carrier-protein] C-acyltransferase (decarboxylating) | 3-methylbutanoyl-ACP,isovaleryl-ACP + proton + Malonyl-[acyl-carrier protein] → 5-methyl-3-oxo-hexanoyl-ACP + acyl carrier protein + Carbon dioxide | cytosol | 2.3.1.41 | (SAY_RS04120 or SAY_RS16475) and SAY_RS16500 | -
5-methyl-3-oxo-hexanoyl-ACPNADP+ oxidoreductase | 5-methyl-3-oxo-hexanoyl-ACP + proton + Nicotinamide adenine dinucleotide phosphate - reduced ⇌ 5-methyl-3-hydroxy-hexanoyl-ACP + Nicotinamide adenine dinucleotide phosphate | cytosol | 1.1.1.100 | SAY_RS16480 | -
5-methyl-3-hydroxy-hexanoyl-ACP hydro-lyase | 5-methyl-3-hydroxy-hexanoyl-ACP → 5-methyl-trans-hex-2-enoyl-ACP + Water | cytosol | 4.2.1.59 | - | -
5-methyl-trans-hex-2-enoyl-ACPNAD+ oxidoreductase (A-specific) | 5-methyl-trans-hex-2-enoyl-ACP + proton + Nicotinamide adenine dinucleotide - reduced → 5-methyl-hexanoyl-ACP + Nicotinamide adenine dinucleotide | cytosol | 1.3.1.9 | SAY_RS04115 | -
5-methyl-hexanoyl-ACPmalonyl-[acyl-carrier-protein] C-acyltransferase (decarboxylating) | 5-methyl-hexanoyl-ACP + proton + Malonyl-[acyl-carrier protein] → 7-methyl-3-oxo-octanoyl-ACP + acyl carrier protein + Carbon dioxide | cytosol | 2.3.1.41 | (SAY_RS04120 or SAY_RS16475) and SAY_RS16500 | -
7-methyl-3-oxo-octanoyl-ACPNADP+ oxidoreductase | 7-methyl-3-oxo-octanoyl-ACP + proton + Nicotinamide adenine dinucleotide phosphate - reduced ⇌ 7-methyl-3-hydroxy-octanoyl-ACP + Nicotinamide adenine dinucleotide phosphate | cytosol | 1.1.1.100 | SAY_RS16480 | -
7-methyl-3-hydroxy-octanoyl-ACP hydro-lyase | 7-methyl-3-hydroxy-octanoyl-ACP → 7-methyl-trans-oct-2-enoyl-ACP + Water | cytosol | 4.2.1.59 | - | -
7-methyl-trans-oct-2-enoyl-ACPNAD+ oxidoreductase (A-specific) | 7-methyl-trans-oct-2-enoyl-ACP + proton + Nicotinamide adenine dinucleotide - reduced → 7-methyl-octanoyl-ACP + Nicotinamide adenine dinucleotide | cytosol | 1.3.1.9 | SAY_RS04115 | -
7-methyl-octanoyl-ACPmalonyl-[acyl-carrier-protein] C-acyltransferase (decarboxylating) | 7-methyl-octanoyl-ACP + proton + Malonyl-[acyl-carrier protein] → 9-methyl-3-oxo-decanoyl-ACP + acyl carrier protein + Carbon dioxide | cytosol | 2.3.1.41 | SAY_RS16500 and (SAY_RS04120 or SAY_RS16475) | -
9-methyl-3-oxo-decanoyl-ACPNADP+ oxidoreductase | 9-methyl-3-oxo-decanoyl-ACP + proton + Nicotinamide adenine dinucleotide phosphate - reduced ⇌ 9-methyl-3-hydroxy-decanoyl-ACP + Nicotinamide adenine dinucleotide phosphate | cytosol | 1.1.1.100 | SAY_RS16480 | -
9-methyl-3-hydroxy-decanoyl-ACP hydro-lyase | 9-methyl-3-hydroxy-decanoyl-ACP → 9-methyl-trans-dec-2-enoyl-ACP + Water | cytosol | 4.2.1.59 | - | -
9-methyl-trans-dec-2-enoyl-ACPNAD+ oxidoreductase (A-specific) | 9-methyl-trans-dec-2-enoyl-ACP + proton + Nicotinamide adenine dinucleotide - reduced → 9-methyl-decanoyl-ACP + Nicotinamide adenine dinucleotide | cytosol | 1.3.1.9 | SAY_RS04115 | -
9-methyl-decanoyl-ACPmalonyl-[acyl-carrier-protein] C-acyltransferase (decarboxylating) | 9-methyl-decanoyl-ACP + proton + Malonyl-[acyl-carrier protein] → 11-methyl-3-oxo-dodecanoyl-ACP + acyl carrier protein + Carbon dioxide | cytosol | 2.3.1.41 | (SAY_RS16475 or SAY_RS04120) and SAY_RS16500 | -
11-methyl-3-oxo-dodecanoyl-ACPNADP+ oxidoreductase | 11-methyl-3-oxo-dodecanoyl-ACP + proton + Nicotinamide adenine dinucleotide phosphate - reduced ⇌ 11-methyl-3-hydroxy-dodecanoyl-ACP + Nicotinamide adenine dinucleotide phosphate | cytosol | 1.1.1.100 | SAY_RS16480 | -
11-methyl-3-hydroxy-dodecanoyl-ACP hydro-lyase | 11-methyl-3-hydroxy-dodecanoyl-ACP → 11-methyl-trans-dodec-2-enoyl-ACP + Water | cytosol | 4.2.1.59 | - | -
11-methyl-trans-dodec-2-enoyl-ACPNAD+ oxidoreductase (A-specific) | 11-methyl-trans-dodec-2-enoyl-ACP + proton + Nicotinamide adenine dinucleotide - reduced → 11-methyl-dodecanoyl-ACP + Nicotinamide adenine dinucleotide | cytosol | 1.3.1.9 | SAY_RS04115 | -
11-methyl-dodecanoyl-ACPmalonyl-[acyl-carrier-protein] C-acyltransferase (decarboxylating) | 11-methyl-dodecanoyl-ACP + proton + Malonyl-[acyl-carrier protein] → 13-methyl-3-oxo-tetra-decanoyl-ACP + acyl carrier protein + Carbon dioxide | cytosol | 2.3.1.41 | SAY_RS16500 and (SAY_RS16475 or SAY_RS04120) | -
13-methyl-3-oxo-tetra-decanoyl-ACPNADP+ oxidoreductase | 13-methyl-3-oxo-tetra-decanoyl-ACP + proton + Nicotinamide adenine dinucleotide phosphate - reduced ⇌ 13-methyl-3-hydroxy-tetra-decanoyl-ACP + Nicotinamide adenine dinucleotide phosphate | cytosol | 1.1.1.100 | SAY_RS16480 | -
13-methyl-3-hydroxy-tetra-decanoyl-ACP hydro-lyase | 13-methyl-3-hydroxy-tetra-decanoyl-ACP → 13-methyl-trans-tetra-dec-2-enoyl-ACP + Water | cytosol | 4.2.1.59 | - | -
13-methyl-trans-tetra-dec-2-enoyl-ACPNAD+ oxidoreductase (A-specific) | 13-methyl-trans-tetra-dec-2-enoyl-ACP + proton + Nicotinamide adenine dinucleotide - reduced → 13-methyl-tetra-decanoyl-ACP + Nicotinamide adenine dinucleotide | cytosol | 1.3.1.9 | SAY_RS04115 | -
13-methyl-tetra-decanoyl-ACPmalonyl-[acyl-carrier-protein] C-acyltransferase (decarboxylating) | 13-methyl-tetra-decanoyl-ACP + proton + Malonyl-[acyl-carrier protein] → 15-methyl-3-oxo-hexa-decanoyl-ACP + acyl carrier protein + Carbon dioxide | cytosol | 2.3.1.41 | (SAY_RS16475 or SAY_RS04120) and SAY_RS16500 | -
15-methyl-3-oxo-hexa-decanoyl-ACPNADP+ oxidoreductase | 15-methyl-3-oxo-hexa-decanoyl-ACP + proton + Nicotinamide adenine dinucleotide phosphate - reduced ⇌ 15-methyl-3-hydroxy-hexa-decanoyl-ACP + Nicotinamide adenine dinucleotide phosphate | cytosol | 1.1.1.100 | SAY_RS16480 | -
15-methyl-3-hydroxy-hexa-decanoyl-ACP hydro-lyase | 15-methyl-3-hydroxy-hexa-decanoyl-ACP → 15-methyl-trans-hexa-dec-2-enoyl-ACP + Water | cytosol | 4.2.1.59 | - | -
15-methyl-trans-hexa-dec-2-enoyl-ACPNAD+ oxidoreductase (A-specific) | 15-methyl-trans-hexa-dec-2-enoyl-ACP + proton + Nicotinamide adenine dinucleotide - reduced → 15-methyl-hexa-decanoyl-ACP + Nicotinamide adenine dinucleotide | cytosol | 1.3.1.9 | SAY_RS04115 | -
4-methyl-3-oxo-hexanoyl-ACPmalonyl-[acyl-carrier-protein] C-acyltransferase (decarboxylating) | 2-methylbutanoyl-ACP,2-methylbutyryl-ACP + proton + Malonyl-[acyl-carrier protein] → 4-methyl-3-oxo-hexanoyl-ACP + acyl carrier protein + Carbon dioxide | cytosol | 2.3.1.41 | SAY_RS16500 and (SAY_RS04120 or SAY_RS16475) | -
4-methyl-3-oxo-hexanoyl-ACPNADP+ oxidoreductase | 4-methyl-3-oxo-hexanoyl-ACP + proton + Nicotinamide adenine dinucleotide phosphate - reduced ⇌ 4-methyl-3-hydroxy-hexanoyl-ACP + Nicotinamide adenine dinucleotide phosphate | cytosol | 1.1.1.100 | SAY_RS16480 | -
4-methyl-3-hydroxy-hexanoyl-ACP hydro-lyase | 4-methyl-3-hydroxy-hexanoyl-ACP → 4-methyl-trans-hex-2-enoyl-ACP + Water | cytosol | 4.2.1.59 | - | -
4-methyl-trans-hex-2-enoyl-ACPNAD+ oxidoreductase (A-specific) | 4-methyl-trans-hex-2-enoyl-ACP + proton + Nicotinamide adenine dinucleotide - reduced → 4-methyl-hexanoyl-ACP + Nicotinamide adenine dinucleotide | cytosol | 1.3.1.9 | SAY_RS04115 | -
4-methyl-hexanoyl-ACPmalonyl-[acyl-carrier-protein] C-acyltransferase (decarboxylating) | 4-methyl-hexanoyl-ACP + proton + Malonyl-[acyl-carrier protein] → 6-methyl-3-oxo-octanoyl-ACP + acyl carrier protein + Carbon dioxide | cytosol | 2.3.1.41 | SAY_RS16500 and (SAY_RS04120 or SAY_RS16475) | -
6-methyl-3-oxo-octanoyl-ACPNADP+ oxidoreductase | 6-methyl-3-oxo-octanoyl-ACP + proton + Nicotinamide adenine dinucleotide phosphate - reduced ⇌ 6-methyl-3-hydroxy-octanoyl-ACP + Nicotinamide adenine dinucleotide phosphate | cytosol | 1.1.1.100 | SAY_RS16480 | -
6-methyl-3-hydroxy-octanoyl-ACP hydro-lyase | 6-methyl-3-hydroxy-octanoyl-ACP → 6-methyl-trans-oct-2-enoyl-ACP + Water | cytosol | 4.2.1.59 | - | -
6-methyl-trans-oct-2-enoyl-ACPNAD+ oxidoreductase (A-specific) | 6-methyl-trans-oct-2-enoyl-ACP + proton + Nicotinamide adenine dinucleotide - reduced → 6-methyl-octanoyl-ACP + Nicotinamide adenine dinucleotide | cytosol | 1.3.1.9 | SAY_RS04115 | -
6-methyl-octanoyl-ACPmalonyl-[acyl-carrier-protein] C-acyltransferase (decarboxylating) | 6-methyl-octanoyl-ACP + proton + Malonyl-[acyl-carrier protein] → 8-methyl-3-oxo-decanoyl-ACP + acyl carrier protein + Carbon dioxide | cytosol | 2.3.1.41 | SAY_RS16500 and (SAY_RS04120 or SAY_RS16475) | -
8-methyl-3-oxo-decanoyl-ACPNADP+ oxidoreductase | 8-methyl-3-oxo-decanoyl-ACP + proton + Nicotinamide adenine dinucleotide phosphate - reduced ⇌ 8-methyl-3-hydroxy-decanoyl-ACP + Nicotinamide adenine dinucleotide phosphate | cytosol | 1.1.1.100 | SAY_RS16480 | -
8-methyl-3-hydroxy-decanoyl-ACP hydro-lyase | 8-methyl-3-hydroxy-decanoyl-ACP → 8-methyl-trans-dec-2-enoyl-ACP + Water | cytosol | 4.2.1.59 | - | -
8-methyl-trans-dec-2-enoyl-ACPNAD+ oxidoreductase (A-specific) | 8-methyl-trans-dec-2-enoyl-ACP + proton + Nicotinamide adenine dinucleotide - reduced → 8-methyl-decanoyl-ACP + Nicotinamide adenine dinucleotide | cytosol | 1.3.1.9 | SAY_RS04115 | -
8-methyl-decanoyl-ACPmalonyl-[acyl-carrier-protein] C-acyltransferase (decarboxylating) | 8-methyl-decanoyl-ACP + proton + Malonyl-[acyl-carrier protein] → 10-methyl-3-oxo-dodecanoyl-ACP + acyl carrier protein + Carbon dioxide | cytosol | 2.3.1.41 | SAY_RS16500 and (SAY_RS04120 or SAY_RS16475) | -
10-methyl-3-oxo-dodecanoyl-ACPNADP+ oxidoreductase | 10-methyl-3-oxo-dodecanoyl-ACP + proton + Nicotinamide adenine dinucleotide phosphate - reduced ⇌ 10-methyl-3-hydroxy-dodecanoyl-ACP + Nicotinamide adenine dinucleotide phosphate | cytosol | 1.1.1.100 | SAY_RS16480 | -
10-methyl-3-hydroxy-dodecanoyl-ACP hydro-lyase | 10-methyl-3-hydroxy-dodecanoyl-ACP → 10-methyl-trans-dodec-2-enoyl-ACP + Water | cytosol | 4.2.1.59 | - | -
10-methyl-trans-dodec-2-enoyl-ACPNAD+ oxidoreductase (A-specific) | 10-methyl-trans-dodec-2-enoyl-ACP + proton + Nicotinamide adenine dinucleotide - reduced → 10-methyl-dodecanoyl-ACP + Nicotinamide adenine dinucleotide | cytosol | 1.3.1.9 | SAY_RS04115 | -
10-methyl-dodecanoyl-ACPmalonyl-[acyl-carrier-protein] C-acyltransferase (decarboxylating) | 10-methyl-dodecanoyl-ACP + proton + Malonyl-[acyl-carrier protein] → 12-methyl-3-oxo-tetra-decanoyl-ACP + acyl carrier protein + Carbon dioxide | cytosol | 2.3.1.41 | (SAY_RS04120 or SAY_RS16475) and SAY_RS16500 | -
12-methyl-3-oxo-tetra-decanoyl-ACPNADP+ oxidoreductase | 12-methyl-3-oxo-tetra-decanoyl-ACP + proton + Nicotinamide adenine dinucleotide phosphate - reduced ⇌ 12-methyl-3-hydroxy-tetra-decanoyl-ACP + Nicotinamide adenine dinucleotide phosphate | cytosol | 1.1.1.100 | SAY_RS16480 | -
12-methyl-3-hydroxy-tetra-decanoyl-ACP hydro-lyase | 12-methyl-3-hydroxy-tetra-decanoyl-ACP → 12-methyl-trans-tetra-dec-2-enoyl-ACP + Water | cytosol | 4.2.1.59 | - | -
12-methyl-trans-tetra-dec-2-enoyl-ACPNAD+ oxidoreductase (A-specific) | 12-methyl-trans-tetra-dec-2-enoyl-ACP + proton + Nicotinamide adenine dinucleotide - reduced → 12-methyl-tetra-decanoyl-ACP + Nicotinamide adenine dinucleotide | cytosol | 1.3.1.9 | SAY_RS04115 | -
12-methyl-tetra-decanoyl-ACPmalonyl-[acyl-carrier-protein] C-acyltransferase (decarboxylating) | 12-methyl-tetra-decanoyl-ACP + proton + Malonyl-[acyl-carrier protein] → 14-methyl-3-oxo-hexa-decanoyl-ACP + acyl carrier protein + Carbon dioxide | cytosol | 2.3.1.41 | SAY_RS16500 and (SAY_RS04120 or SAY_RS16475) | -
14-methyl-3-oxo-hexa-decanoyl-ACPNADP+ oxidoreductase | 14-methyl-3-oxo-hexa-decanoyl-ACP + proton + Nicotinamide adenine dinucleotide phosphate - reduced ⇌ 14-methyl-3-hydroxy-hexa-decanoyl-ACP + Nicotinamide adenine dinucleotide phosphate | cytosol | 1.1.1.100 | SAY_RS16480 | -
14-methyl-3-hydroxy-hexa-decanoyl-ACP hydro-lyase | 14-methyl-3-hydroxy-hexa-decanoyl-ACP → 14-methyl-trans-hexa-dec-2-enoyl-ACP + Water | cytosol | 4.2.1.59 | - | -
14-methyl-trans-hexa-dec-2-enoyl-ACPNAD+ oxidoreductase (A-specific) | 14-methyl-trans-hexa-dec-2-enoyl-ACP + proton + Nicotinamide adenine dinucleotide - reduced → 14-methyl-hexa-decanoyl-ACP + Nicotinamide adenine dinucleotide | cytosol | 1.3.1.9 | SAY_RS04115 | -
10-methyl-trans-undec-2-enoyl-ACPNAD+ oxidoreductase (A-specific) | 10-methyl-trans-undec-2-enoyl-ACP + proton + Nicotinamide adenine dinucleotide - reduced → 10-methyl-undecanoyl-ACP + Nicotinamide adenine dinucleotide | cytosol | 1.3.1.9 | SAY_RS04115 | -
10-methyl-undecanoyl-ACPmalonyl-[acyl-carrier-protein] C-acyltransferase (decarboxylating) | 10-methyl-undecanoyl-ACP + proton + Malonyl-[acyl-carrier protein] → 12-methyl-3-oxo-tridecanoyl-ACP + acyl carrier protein + Carbon dioxide | cytosol | 2.3.1.41 | SAY_RS16500 and (SAY_RS04120 or SAY_RS16475) | -
12-methyl-3-oxo-tridecanoyl-ACPNADP+ oxidoreductase | 12-methyl-3-oxo-tridecanoyl-ACP + proton + Nicotinamide adenine dinucleotide phosphate - reduced ⇌ 12-methyl-3-hydroxy-tridecanoyl-ACP + Nicotinamide adenine dinucleotide phosphate | cytosol | 1.1.1.100 | SAY_RS16480 | -
12-methyl-trans-tridec-2-enoyl-ACPNAD+ oxidoreductase (A-specific) | 12-methyl-trans-tridec-2-enoyl-ACP + proton + Nicotinamide adenine dinucleotide - reduced → 12-methyl-tridecanoyl-ACP + Nicotinamide adenine dinucleotide | cytosol | 1.3.1.9 | SAY_RS04115 | -
12-methyl-tridecanoyl-ACPmalonyl-[acyl-carrier-protein] C-acyltransferase (decarboxylating) | 12-methyl-tridecanoyl-ACP + proton + Malonyl-[acyl-carrier protein] → 14-methyl-3-oxo-pentadecanoyl-ACP + acyl carrier protein + Carbon dioxide | cytosol | 2.3.1.41 | (SAY_RS16475 or SAY_RS04120) and SAY_RS16500 | -
14-methyl-3-oxo-pentadecanoyl-ACPNADP+ oxidoreductase | 14-methyl-3-oxo-pentadecanoyl-ACP + proton + Nicotinamide adenine dinucleotide phosphate - reduced ⇌ 14-methyl-3-hydroxy-pentadecanoyl-ACP + Nicotinamide adenine dinucleotide phosphate | cytosol | 1.1.1.100 | SAY_RS16480 | -
14-methyl-trans-pentadec-2-enoyl-ACPNAD+ oxidoreductase (A-specific) | 14-methyl-trans-pentadec-2-enoyl-ACP + proton + Nicotinamide adenine dinucleotide - reduced → 14-methyl-pentadecanoyl-ACP + Nicotinamide adenine dinucleotide | cytosol | 1.3.1.9 | SAY_RS04115 | -
4-methyl-trans-pent-2-enoyl-ACPNAD+ oxidoreductase (A-specific) | 4-methyl-trans-pent-2-enoyl-ACP + proton + Nicotinamide adenine dinucleotide - reduced → 4-methyl-pentanoyl-ACP + Nicotinamide adenine dinucleotide | cytosol | 1.3.1.9 | SAY_RS04115 | -
4-methyl-pentanoyl-ACPmalonyl-[acyl-carrier-protein] C-acyltransferase (decarboxylating) | 4-methyl-pentanoyl-ACP + proton + Malonyl-[acyl-carrier protein] → 6-methyl-3-oxo-heptanoyl-ACP + acyl carrier protein + Carbon dioxide | cytosol | 2.3.1.41 | SAY_RS16500 and (SAY_RS04120 or SAY_RS16475) | -
6-methyl-3-oxo-heptanoyl-ACPNADP+ oxidoreductase | 6-methyl-3-oxo-heptanoyl-ACP + proton + Nicotinamide adenine dinucleotide phosphate - reduced ⇌ 6-methyl-3-hydroxy-heptanoyl-ACP + Nicotinamide adenine dinucleotide phosphate | cytosol | 1.1.1.100 | SAY_RS16480 | -
6-methyl-trans-hept-2-enoyl-ACPNAD+ oxidoreductase (A-specific) | 6-methyl-trans-hept-2-enoyl-ACP + proton + Nicotinamide adenine dinucleotide - reduced → 6-methyl-heptanoyl-ACP + Nicotinamide adenine dinucleotide | cytosol | 1.3.1.9 | SAY_RS04115 | -
6-methyl-heptanoyl-ACPmalonyl-[acyl-carrier-protein] C-acyltransferase (decarboxylating) | 6-methyl-heptanoyl-ACP + proton + Malonyl-[acyl-carrier protein] → 8-methyl-3-oxo-nonanoyl-ACP + acyl carrier protein + Carbon dioxide | cytosol | 2.3.1.41 | (SAY_RS04120 or SAY_RS16475) and SAY_RS16500 | -
8-methyl-3-oxo-nonanoyl-ACPNADP+ oxidoreductase | 8-methyl-3-oxo-nonanoyl-ACP + proton + Nicotinamide adenine dinucleotide phosphate - reduced ⇌ 8-methyl-3-hydroxy-nonanoyl-ACP + Nicotinamide adenine dinucleotide phosphate | cytosol | 1.1.1.100 | SAY_RS16480 | -
8-methyl-trans-non-2-enoyl-ACPNAD+ oxidoreductase (A-specific) | 8-methyl-trans-non-2-enoyl-ACP + proton + Nicotinamide adenine dinucleotide - reduced → 8-methyl-nonanoyl-ACP + Nicotinamide adenine dinucleotide | cytosol | 1.3.1.9 | SAY_RS04115 | -
8-methyl-nonanoyl-ACPmalonyl-[acyl-carrier-protein] C-acyltransferase (decarboxylating) | 8-methyl-nonanoyl-ACP + proton + Malonyl-[acyl-carrier protein] → 10-methyl-3-oxo-undecanoyl-ACP + acyl carrier protein + Carbon dioxide | cytosol | 2.3.1.41 | (SAY_RS16475 or SAY_RS04120) and SAY_RS16500 | -
10-methyl-3-oxo-undecanoyl-ACPNADP+ oxidoreductase | 10-methyl-3-oxo-undecanoyl-ACP + proton + Nicotinamide adenine dinucleotide phosphate - reduced ⇌ 10-methyl-3-hydroxy-undecanoyl-ACP + Nicotinamide adenine dinucleotide phosphate | cytosol | 1.1.1.100 | SAY_RS16480 | -
Fatty-Acid- Coenzyme A Ligase (Tetradecanoate) | ATP + Coenzyme A + tetradecanoate (n-C14:0) → AMP + Diphosphate + Tetradecanoyl-CoA (n-C14:0CoA) | cytosol | 6.2.1.3 | SAY_RS04930 | -
C160 Fatty Acid Activation | ATP + Coenzyme A + Hexadecanoate (n-C16:0) → AMP + Palmitoyl-CoA (n-C16:0CoA) + Diphosphate | cytosol | 6.2.1.3 | SAY_RS04930 | -
Fatty-Acid- Coenzyme A Ligase (Hexadecenoate) | ATP + Coenzyme A + Hexadecenoate (n-C16:1) ⇌ AMP + Hexadecenoyl-CoA (n-C16:1CoA) + Diphosphate | cytosol | - | SAY_RS04930 | -
C180 Fatty Acid Activation | ATP + Coenzyme A + octadecanoate (n-C18:0) → AMP + Diphosphate + Stearoyl-CoA (n-C18:0CoA) | cytosol | 6.2.1.3 | SAY_RS04930 | -
C181 Fatty Acid Activation | ATP + Coenzyme A + octadecenoate (n-C18:1) → AMP + Octadecenoyl-CoA (n-C18:1CoA) + Diphosphate | cytosol | 6.2.1.3 | SAY_RS04930 | -
fatty-acid--CoA ligase (ANTEISO15) | ATP + Coenzyme A + Fatty acid (Anteiso-C15:0) ⇌ fa4coa,Anteiso-C15:0 CoA Anteisopentadecanoyl-CoA + AMP + Diphosphate | cytosol | 6.2.1.3 | SAY_RS04930 | -
fatty-acid--CoA ligase (ANTEISO17) | ATP + Coenzyme A + Fatty acid (Anteiso-C17:0) ⇌ fa12coa,Anteiso-C17:0 CoA Anteisoheptadecanoyl-CoA + AMP + Diphosphate | cytosol | 6.2.1.3 | SAY_RS04930 | -
fatty-acid--CoA ligase (ISO14) | ATP + Coenzyme A + Fatty acid (Iso-C14:0) ⇌ AMP + fa1coa,Iso-C14:0 CoA Isotetradecanoyl-CoA + Diphosphate | cytosol | 6.2.1.3 | SAY_RS04930 | -
fatty-acid--CoA ligase (ISO15) | ATP + Coenzyme A + Fatty acid (Iso-C15:0) ⇌ AMP + fa3coa,Iso-C15:0 CoA Isopentadecanoyl-CoA + Diphosphate | cytosol | 6.2.1.3 | SAY_RS04930 | -
fatty-acid--CoA ligase (ISO16) | ATP + Coenzyme A + Fatty acid (iso-C16:0) ⇌ AMP + fa6coa,Iso-C16:0 CoA Isohexadecanoyl-CoA + Diphosphate | cytosol | 6.2.1.3 | SAY_RS04930 | -
fatty-acid--CoA ligase (ISO17) | ATP + Coenzyme A + Fatty acid (Iso-C17:0) ⇌ AMP + fa11coa, Iso-C17:0 CoA Isoheptadecanoyl-CoA + Diphosphate | cytosol | 6.2.1.3 | SAY_RS04930 | -
beta-ketoacyl-ACP synthase | Acetyl-ACP + proton + Malonyl-[acyl-carrier protein] → acyl carrier protein + Acetoacetyl-ACP + Carbon dioxide | cytosol | 2.3.1.41 | (SAY_RS16475 or SAY_RS04120) and SAY_RS16500 | -
3-oxoacyl-[acyl-carrier-protein] reductase (n-C4:0) | Acetoacetyl-ACP + proton + Nicotinamide adenine dinucleotide phosphate - reduced ⇌ (3R)-3-Hydroxyacyl-[acyl-carrier protein] + Nicotinamide adenine dinucleotide phosphate | cytosol | 1.1.1.100 | SAY_RS16480 | -
3-hydroxyacyl-[acyl-carrier-protein] dehydratase (n-C4:0) | (3R)-3-Hydroxyacyl-[acyl-carrier protein] → But-2-enoyl-[acyl-carrier protein] + Water | cytosol | 4.2.1.59 | - | -
enoyl-[acyl-carrier-protein] reductase (NADH) (n-C4:0) | But-2-enoyl-[acyl-carrier protein] + proton + Nicotinamide adenine dinucleotide - reduced → Butyryl-ACP (n-C4:0ACP) + Nicotinamide adenine dinucleotide | cytosol | 1.3.1.9 | SAY_RS04115 | -
3-oxoacyl-[acyl-carrier-protein] synthase (n-C6:0) | Butyryl-ACP (n-C4:0ACP) + proton + Malonyl-[acyl-carrier protein] → 3-Oxohexanoyl-[acyl-carrier protein] + acyl carrier protein + Carbon dioxide | cytosol | 2.3.1.41 | SAY_RS16500 and (SAY_RS04120 or SAY_RS16475) | -
3-oxoacyl-[acyl-carrier-protein] reductase (n-C6:0) | 3-Oxohexanoyl-[acyl-carrier protein] + proton + Nicotinamide adenine dinucleotide phosphate - reduced ⇌ (R)-3-Hydroxyhexanoyl-[acyl-carrier protein] + Nicotinamide adenine dinucleotide phosphate | cytosol | 1.1.1.100 | SAY_RS16480 | -
3-hydroxyacyl-[acyl-carrier-protein] dehydratase (n-C6:0) | (R)-3-Hydroxyhexanoyl-[acyl-carrier protein] → Water + trans-Hex-2-enoyl-[acyl-carrier protein] | cytosol | 4.2.1.59 | - | -
enoyl-[acyl-carrier-protein] reductase (NADH) (n-C6:0) | proton + Nicotinamide adenine dinucleotide - reduced + trans-Hex-2-enoyl-[acyl-carrier protein] → Hexanoyl-ACP (n-C6:0ACP) + Nicotinamide adenine dinucleotide | cytosol | 1.3.1.9 | SAY_RS04115 | -
3-oxoacyl-[acyl-carrier-protein] synthase (n-C8:0) | proton + Hexanoyl-ACP (n-C6:0ACP) + Malonyl-[acyl-carrier protein] → 3-Oxooctanoyl-[acyl-carrier protein] + acyl carrier protein + Carbon dioxide | cytosol | 2.3.1.41 | (SAY_RS04120 or SAY_RS16475) and SAY_RS16500 | -
3-oxoacyl-[acyl-carrier-protein] reductase (n-C8:0) | 3-Oxooctanoyl-[acyl-carrier protein] + proton + Nicotinamide adenine dinucleotide phosphate - reduced ⇌ (R)-3-Hydroxyoctanoyl-[acyl-carrier protein] + Nicotinamide adenine dinucleotide phosphate | cytosol | 1.1.1.100 | SAY_RS16480 | -
3-hydroxyacyl-[acyl-carrier-protein] dehydratase (n-C8:0) | (R)-3-Hydroxyoctanoyl-[acyl-carrier protein] → Water + trans-Oct-2-enoyl-[acyl-carrier protein] | cytosol | 4.2.1.59 | - | -
enoyl-[acyl-carrier-protein] reductase (NADH) (n-C8:0) | proton + Nicotinamide adenine dinucleotide - reduced + trans-Oct-2-enoyl-[acyl-carrier protein] → Nicotinamide adenine dinucleotide + Octanoyl-ACP (n-C8:0ACP) | cytosol | 1.3.1.9 | SAY_RS04115 | -
3-oxoacyl-[acyl-carrier-protein] synthase (n-C10:0) | proton + Malonyl-[acyl-carrier protein] + Octanoyl-ACP (n-C8:0ACP) → 3-Oxodecanoyl-[acyl-carrier protein] + acyl carrier protein + Carbon dioxide | cytosol | 2.3.1.41 | (SAY_RS04120 or SAY_RS16475) and SAY_RS16500 | -
3-oxoacyl-[acyl-carrier-protein] reductase (n-C10:0) | 3-Oxodecanoyl-[acyl-carrier protein] + proton + Nicotinamide adenine dinucleotide phosphate - reduced ⇌ (R)-3-Hydroxydecanoyl-[acyl-carrier protein] + Nicotinamide adenine dinucleotide phosphate | cytosol | 1.1.1.100 | SAY_RS16480 | -
3-hydroxyacyl-[acyl-carrier-protein] dehydratase (n-C10:0) | (R)-3-Hydroxydecanoyl-[acyl-carrier protein] → Water + trans-Dec-2-enoyl-[acyl-carrier protein] | cytosol | 4.2.1.59 | - | -
enoyl-[acyl-carrier-protein] reductase (NADH) (n-C10:0) | proton + Nicotinamide adenine dinucleotide - reduced + trans-Dec-2-enoyl-[acyl-carrier protein] → Decanoyl-ACP (n-C10:0ACP) + Nicotinamide adenine dinucleotide | cytosol | 1.3.1.9 | SAY_RS04115 | -
3-oxoacyl-[acyl-carrier-protein] synthase (n-C12:0) | Decanoyl-ACP (n-C10:0ACP) + proton + Malonyl-[acyl-carrier protein] → 3-Oxododecanoyl-[acyl-carrier protein] + acyl carrier protein + Carbon dioxide | cytosol | 2.3.1.41 | SAY_RS16500 and (SAY_RS04120 or SAY_RS16475) | -
3-oxoacyl-[acyl-carrier-protein] reductase (n-C12:0) | 3-Oxododecanoyl-[acyl-carrier protein] + proton + Nicotinamide adenine dinucleotide phosphate - reduced ⇌ (R)-3-Hydroxydodecanoyl-[acyl-carrier protein] + Nicotinamide adenine dinucleotide phosphate | cytosol | 1.1.1.100 | SAY_RS16480 | -
3-hydroxyacyl-[acyl-carrier-protein] dehydratase (n-C12:0) | (R)-3-Hydroxydodecanoyl-[acyl-carrier protein] → Water + trans-Dodec-2-enoyl-[acyl-carrier protein] | cytosol | 4.2.1.59 | - | -
enoyl-[acyl-carrier-protein] reductase (NADH) (n-C12:0) | proton + Nicotinamide adenine dinucleotide - reduced + trans-Dodec-2-enoyl-[acyl-carrier protein] → Dodecanoyl-ACP (n-C12:0ACP) + Nicotinamide adenine dinucleotide | cytosol | 1.3.1.9 | SAY_RS04115 | -
3-oxoacyl-[acyl-carrier-protein] synthase (n-C14:0) | Dodecanoyl-ACP (n-C12:0ACP) + proton + Malonyl-[acyl-carrier protein] → 3-Oxotetradecanoyl-[acyl-carrier protein] + acyl carrier protein + Carbon dioxide | cytosol | 2.3.1.41 | SAY_RS16500 and (SAY_RS04120 or SAY_RS16475) | -
3-oxoacyl-[acyl-carrier-protein] reductase (n-C14:0) | 3-Oxotetradecanoyl-[acyl-carrier protein] + proton + Nicotinamide adenine dinucleotide phosphate - reduced ⇌ (R)-3-Hydroxytetradecanoyl-[acyl-carrier protein] + Nicotinamide adenine dinucleotide phosphate | cytosol | 1.1.1.100 | SAY_RS16480 | -
3-hydroxyacyl-[acyl-carrier-protein] dehydratase (n-C14:0) | (R)-3-Hydroxytetradecanoyl-[acyl-carrier protein] → Water + trans-Tetradec-2-enoyl-[acyl-carrier protein] | cytosol | 4.2.1.59 | - | -
enoyl-[acyl-carrier-protein] reductase (NADH) (n-C14:0) | proton + Nicotinamide adenine dinucleotide - reduced + trans-Tetradec-2-enoyl-[acyl-carrier protein] → Myristoyl-ACP (n-C14:0ACP) + Nicotinamide adenine dinucleotide | cytosol | 1.3.1.9 | SAY_RS04115 | -
3-oxoacyl-[acyl-carrier-protein] synthase (n-C16:0) | proton + Malonyl-[acyl-carrier protein] + Myristoyl-ACP (n-C14:0ACP) → 3-Oxohexadecanoyl-[acyl-carrier protein] + acyl carrier protein + Carbon dioxide | cytosol | 2.3.1.41 | SAY_RS16500 and (SAY_RS04120 or SAY_RS16475) | -
3-oxoacyl-[acyl-carrier-protein] reductase (n-C16:0) | 3-Oxohexadecanoyl-[acyl-carrier protein] + proton + Nicotinamide adenine dinucleotide phosphate - reduced ⇌ R-3-hydroxypalmitoyl-[acyl-carrier protein] + Nicotinamide adenine dinucleotide phosphate | cytosol | 1.1.1.100 | SAY_RS16480 | -
3-hydroxyacyl-[acyl-carrier-protein] dehydratase (n-C16:0) | R-3-hydroxypalmitoyl-[acyl-carrier protein] → Water + trans-Hexadec-2-enoyl-[acyl-carrier protein] | cytosol | 4.2.1.59 | - | -
enoyl-[acyl-carrier-protein] reductase (NADH) (n-C16:0) | proton + Nicotinamide adenine dinucleotide - reduced + trans-Hexadec-2-enoyl-[acyl-carrier protein] → Nicotinamide adenine dinucleotide + Palmitoyl-ACP (n-C16:0ACP) | cytosol | 1.3.1.9 | SAY_RS04115 | -
3-oxoacyl-[acyl-carrier-protein] synthase (n-C18:0) | proton + Malonyl-[acyl-carrier protein] + Palmitoyl-ACP (n-C16:0ACP) → 3-Oxooctadecanoyl-[acyl-carrier protein] + acyl carrier protein + Carbon dioxide | cytosol | 2.3.1.41 | SAY_RS16500 and (SAY_RS04120 or SAY_RS16475) | -
3-oxoacyl-[acyl-carrier-protein] reductase (n-C18:0) | 3-Oxooctadecanoyl-[acyl-carrier protein] + proton + Nicotinamide adenine dinucleotide phosphate - reduced ⇌ (R)-3-Hydroxyoctadecanoyl-[acyl-carrier protein] + Nicotinamide adenine dinucleotide phosphate | cytosol | 1.1.1.100 | SAY_RS16480 | -
3-hydroxyacyl-[acyl-carrier-protein] dehydratase (n-C18:0) | (R)-3-Hydroxyoctadecanoyl-[acyl-carrier protein] → Water + trans-octadec-2-enoyl-[acyl-carrier protein] | cytosol | 4.2.1.59 | - | -
enoyl-[acyl-carrier-protein] reductase (NADH) (n-C18:0) | proton + Nicotinamide adenine dinucleotide - reduced + trans-octadec-2-enoyl-[acyl-carrier protein] → Nicotinamide adenine dinucleotide + Octadecanoyl-ACP (n-C18:0ACP) | cytosol | 1.3.1.9 | SAY_RS04115 | -

Genes: SAY_RS16480, SAY_RS04120, SAY_RS16475, SAY_RS16500, SAY_RS04115, SAY_RS04930